Peptide metabolism in Homo sapiens (part 1 of 2)
Subsystem of blankName (saracardoso/Metabolic_Models), a genome-scale metabolic model of Homo sapiens. It holds 242 reactions.

reaction | equation | compartment | EC | gene rule | PMID
MAR10981: Metabolism (Formation/Degradation) of AlaArgCys | 2 H2O + Alanyl-Arginyl-Cysteine → alanine + arginine + cysteine | cytosol | - | - | - Closed in the default model.
MAR10987: Metabolism (Formation/Degradation) of ArgAlaAla | arginine + D-alanyl-D-alanine → H2O + Arginyl-Alanyl-Alanine | cytosol | - | - | - Closed in the default model.
MAR10997: Metabolism (Formation/Degradation) of ArgGlyGly | arginine + Glycyl-Glycine → H2O + Arginyl-Glycyl-Glycine | cytosol | - | - | - Closed in the default model.
MAR10982: Metabolism (Formation/Degradation) of AlaArgGly | 2 H2O + Alanyl-Arginyl-Glycine → alanine + arginine + glycine | cytosol | - | - | - Closed in the default model.
MAR10983: Metabolism (Formation/Degradation) of AlaAsnLeu | 2 H2O + Alanyl-Asparaginyl-Leucine → alanine + asparagine + leucine | cytosol | - | - | - Closed in the default model.
MAR10984: Metabolism (Formation/Degradation) of AlaGlyLys | 2 H2O + Alanyl-Glycyl-Lysine → alanine + glycine + lysine | cytosol | - | - | - Closed in the default model.
MAR11023: Metabolism (Formation/Degradation) of AspLysGlu | 2 H2O + Aspartyl-Lysyl-Glutamate ⇌ aspartate + glutamate + lysine | cytosol | - | - | -
MAR11102: Metabolism (Formation/Degradation) of LysGluGlu | 2 H2O + Lysyl-Glutamyl-Glutamate ⇌ 2 glutamate + lysine | cytosol | - | - | -
MAR10985: Metabolism (Formation/Degradation) of AlaHisAla | 2 H2O + Alanyl-Histidyl-Alanine → 2 alanine + histidine | cytosol | - | - | - Closed in the default model.
MAR11142: Metabolism (Formation/Degradation) of ProHistyr | 2 H2O + Prolyl-Histidyl-Tyrosine ⇌ H+ + histidine + proline + tyrosine | cytosol | - | - | -
MAR10986: Metabolism (Formation/Degradation) of AlaLysThr | 2 H2O + Alanyl-Lysine-Threonine → alanine + lysine + threonine | cytosol | - | - | - Closed in the default model.
MAR10988: Metabolism (Formation/Degradation) of ArgAlaPhe | 2 H2O + Arginyl-Alanine-Phenylalanine → alanine + arginine + phenylalanine | cytosol | - | - | - Closed in the default model.
MAR10989: Metabolism (Formation/Degradation) of ArgAlaThr | 2 H2O + Arginyl-Alanyl-Threonine → alanine + arginine + threonine | cytosol | - | - | - Closed in the default model.
MAR10990: Metabolism (Formation/Degradation) of ArgArg | H2O + Arginyl-Arginine → 2 arginine | cytosol | - | - | - Closed in the default model.
MAR10991: Metabolism (Formation/Degradation) of ArgArgLys | 2 H2O + Arginyl-Arginyl-Lysine → 2 arginine + lysine | cytosol | - | - | - Closed in the default model.
MAR10992: Metabolism (Formation/Degradation) of ArgArgMet | 2 H2O + Arginyl-Arginyl-Metheonine → 2 arginine + methionine | cytosol | - | - | - Closed in the default model.
MAR10993: Metabolism (Formation/Degradation) of ArgCysGly | 2 H2O + Arginyl-Cystinyl-Glycine → arginine + cysteine + glycine | cytosol | - | - | - Closed in the default model.
MAR10994: Metabolism (Formation/Degradation) of ArgCysSer | 2 H2O + Arginyl-Cystinyl-Serine → arginine + cysteine + serine | cytosol | - | - | - Closed in the default model.
MAR10995: Metabolism (Formation/Degradation) of ArgGluGlu | 2 H2O + Arginyl-Glutamyl-Glutamate → arginine + 2 glutamate | cytosol | - | - | - Closed in the default model.
MAR10996: Metabolism (Formation/Degradation) of ArgGluPro | 2 H2O + Arginyl-Glutamyl-Proline → arginine + glutamate + proline | cytosol | - | - | - Closed in the default model.
MAR10998: Metabolism (Formation/Degradation) of ArgHisThr | 2 H2O + Arginyl-Histidyl-Threonine → arginine + histidine + threonine | cytosol | - | - | - Closed in the default model.
MAR10999: Metabolism (Formation/Degradation) of ArgLeuPhe | 2 H2O + Arginyl-Leucyl-Phenylalanine → arginine + leucine + phenylalanine | cytosol | - | - | - Closed in the default model.
MAR11000: Metabolism (Formation/Degradation) of ArgLysAsp | 2 H2O + Arginyl-Lysyl-Aspartate → arginine + aspartate + lysine | cytosol | - | - | - Closed in the default model.
MAR11001: Metabolism (Formation/Degradation) of ArgPheArg | 2 H2O + Arginyl-Phenylalanine-Arginine → 2 arginine + phenylalanine | cytosol | - | - | - Closed in the default model.
MAR11002: Metabolism (Formation/Degradation) of ArgProMet | 2 H2O + Arginyl-Prolyl-Methionine → arginine + methionine + proline | cytosol | - | - | - Closed in the default model.
MAR11003: Metabolism (Formation/Degradation) of ArgProThr | 2 H2O + Arginyl-Prolyl-Threonine → arginine + proline + threonine | cytosol | - | - | - Closed in the default model.
MAR11004: Metabolism (Formation/Degradation) of ArgSerSer | 2 H2O + Arginyl-Seryl-Serine → arginine + 2 serine | cytosol | - | - | - Closed in the default model.
MAR11005: Metabolism (Formation/Degradation) of ArgtyrVal | 2 H2O + Argtyrval → arginine + tyrosine + valine | cytosol | - | - | - Closed in the default model.
MAR11006: Metabolism (Formation/Degradation) of ArgValCys | 2 H2O + Arginyl-Valyl-Cysteine → arginine + cysteine + valine | cytosol | - | - | - Closed in the default model.
MAR11007: Metabolism (Formation/Degradation) of ArgValTrp | 2 H2O + Arginyl-Valyl-Tryptophan → arginine + tryptophan + valine | cytosol | - | - | - Closed in the default model.
MAR11177: Metabolism (Formation/Degradation) of TrpGlyLeu | tryptophan + Glycylleucine → H2O + Tryptophanyl-Glycyl-Leucine | cytosol | - | - | - Closed in the default model.
MAR11178: Metabolism (Formation/Degradation) of TrpGlyPhe | tryptophan + Glycyl-Phenylalanine → H2O + Tryptophanyl-Glycyl-Phenylalanine | cytosol | - | - | - Closed in the default model.
MAR11188: Metabolism (Formation/Degradation) of TrpProGly | tryptophan + L-Prolinylglycine → H+ + H2O + Tryptophanyl-Prolyl-Glycine | cytosol | - | - | - Closed in the default model.
MAR11008: Metabolism (Formation/Degradation) of AsnAsnArg | 2 H2O + Asparaginyl-Asparaginyl-Arginine → arginine + 2 asparagine | cytosol | - | - | - Closed in the default model.
MAR11009: Metabolism (Formation/Degradation) of AsnCysCys | 2 H2O + Asparaginyl-Cysteinyl-Cysteine → asparagine + 2 cysteine | cytosol | - | - | - Closed in the default model.
MAR11010: Metabolism (Formation/Degradation) of AsnMetPro | 2 H2O + Asparaginyl-Methionyl-Proline → asparagine + methionine + proline | cytosol | - | - | - Closed in the default model.
MAR11011: Metabolism (Formation/Degradation) of AsnPheAsp | 2 H2O + Asparaginyl-Phenylalanyl-Aspartate → asparagine + aspartate + phenylalanine | cytosol | - | - | - Closed in the default model.
MAR11012: Metabolism (Formation/Degradation) of AsnPheCys | 2 H2O + Asparaginyl-Phenylalanyl-Cysteine → asparagine + cysteine + phenylalanine | cytosol | - | - | - Closed in the default model.
MAR11013: Metabolism (Formation/Degradation) of AsntyrGly | 2 H2O + Asparaginyl-Tyrosyl-Glycine → asparagine + glycine + tyrosine | cytosol | - | - | - Closed in the default model.
MAR11014: Metabolism (Formation/Degradation) of AsntyrPhe | 2 H2O + Asparaginyl-Tyrosyl-Phenylalanine → asparagine + phenylalanine + tyrosine | cytosol | - | - | - Closed in the default model.
MAR11015: Metabolism (Formation/Degradation) of AsntyrThr | 2 H2O + Asparaginyl-Tyrosyl-Threonine → asparagine + threonine + tyrosine | cytosol | - | - | - Closed in the default model.
MAR11016: Metabolism (Formation/Degradation) of AspAlaArg | 2 H2O + Asparaginyl-Alanyl-Arginine → alanine + arginine + aspartate | cytosol | - | - | - Closed in the default model.
MAR11017: Metabolism (Formation/Degradation) of AspAsnGlu | 2 H2O + Aspartyl-Asparaginyl-Glutamate → asparagine + aspartate + glutamate | cytosol | - | - | - Closed in the default model.
MAR11018: Metabolism (Formation/Degradation) of AspGlu | H2O + Aspartyl-Glutamate → aspartate + glutamate | cytosol | - | - | - Closed in the default model.
MAR11019: Metabolism (Formation/Degradation) of AspGluPro | 2 H2O + Aspartyl-Glutamyl-Proline → aspartate + glutamate + proline | cytosol | - | - | - Closed in the default model.
MAR11020: Metabolism (Formation/Degradation) of AspGluTrp | 2 H2O + Aspartyl-Glutamyl-Tryptophan → aspartate + glutamate + tryptophan | cytosol | - | - | - Closed in the default model.
MAR11021: Metabolism (Formation/Degradation) of AspHisCys | 2 H2O + Aspartyl-Histidyl-Cysteine → aspartate + cysteine + histidine | cytosol | - | - | - Closed in the default model.
MAR11022: Metabolism (Formation/Degradation) of AspHisPro | 2 H2O + Aspartyl-Histidyl-Proline → aspartate + histidine + proline | cytosol | - | - | - Closed in the default model.
MAR11024: Metabolism (Formation/Degradation) of AspLysHis | 2 H2O + Aspartyl-Lysyl-Histidine → aspartate + histidine + lysine | cytosol | - | - | - Closed in the default model.
MAR11025: Metabolism (Formation/Degradation) of AspMetAsp | 2 H2O + Aspartyl-Methionyl-Aspartate → 2 aspartate + methionine | cytosol | - | - | - Closed in the default model.
MAR11026: Metabolism (Formation/Degradation) of AspProLys | 2 H2O + Aspartyl-Prolyl-Lysine → aspartate + lysine + proline | cytosol | - | - | - Closed in the default model.
MAR11027: Metabolism (Formation/Degradation) of AspValAsn | 2 H2O + Aspartyl-Valyl-Asparagine → asparagine + aspartate + valine | cytosol | - | - | - Closed in the default model.
MAR11028: Metabolism (Formation/Degradation) of CysAsnMet | 2 H2O + Cystyl-Asparaginyl-Methionine → asparagine + cysteine + methionine | cytosol | - | - | - Closed in the default model.
MAR11029: Metabolism (Formation/Degradation) of CysAspPhe | 2 H2O + Cystyl-Aspartyl-Phenylalanine → aspartate + cysteine + phenylalanine | cytosol | - | - | - Closed in the default model.
MAR11030: Metabolism (Formation/Degradation) of CysCys | H2O + Cystyl-Cysteine → 2 cysteine | cytosol | - | - | - Closed in the default model.
MAR11031: Metabolism (Formation/Degradation) of CysGlnMet | 2 H2O + Cystyl-Glutaminyl-Methionine → cysteine + glutamine + methionine | cytosol | - | - | - Closed in the default model.
MAR11032: Metabolism (Formation/Degradation) of CysGluHis | 2 H2O + Cystyl-Glutamyl-Histidine → cysteine + glutamate + histidine | cytosol | - | - | - Closed in the default model.
MAR11033: Metabolism (Formation/Degradation) of CysGluTrp | 2 H2O + Cystyl-Glutamyl-Tryptophan → cysteine + glutamate + tryptophan | cytosol | - | - | - Closed in the default model.
MAR11034: Metabolism (Formation/Degradation) of CysLeuThr | 2 H2O + Cystyl-Leucyl-Threonine → cysteine + leucine + threonine | cytosol | - | - | - Closed in the default model.
MAR11035: Metabolism (Formation/Degradation) of CysSerMet | 2 H2O + Cystyl-Seryl-Methionine → cysteine + methionine + serine | cytosol | - | - | - Closed in the default model.
MAR11036: Metabolism (Formation/Degradation) of CystyrAsn | 2 H2O + Cystyl-Tyrosyl-Asparagine → asparagine + cysteine + tyrosine | cytosol | - | - | - Closed in the default model.
MAR11037: Metabolism (Formation/Degradation) of GlnAsnGln | 2 H2O + Glutaminyl-Asparaginyl-Glutamine → asparagine + 2 glutamine | cytosol | - | - | - Closed in the default model.
MAR11038: Metabolism (Formation/Degradation) of GlnHisHis | 2 H2O + Glutaminyl-Histidyl-Histidine → glutamine + 2 histidine | cytosol | - | - | - Closed in the default model.
MAR11039: Metabolism (Formation/Degradation) of GlnHisLys | 2 H2O + Glutaminyl-Histidyl-Lysine → glutamine + histidine + lysine | cytosol | - | - | - Closed in the default model.
MAR11040: Metabolism (Formation/Degradation) of GlnLysLys | 2 H2O + Glutaminyl-Lysyl-Lysine → glutamine + 2 lysine | cytosol | - | - | - Closed in the default model.
MAR11041: Metabolism (Formation/Degradation) of GlnLysTrp | 2 H2O + Glutaminyl-Lysyl-Tryptophan → glutamine + lysine + tryptophan | cytosol | - | - | - Closed in the default model.
MAR11042: Metabolism (Formation/Degradation) of GlnProGlu | 2 H2O + Glutaminyl-Prolyl-Glutamate → glutamate + glutamine + proline | cytosol | - | - | - Closed in the default model.
MAR11043: Metabolism (Formation/Degradation) of GlnTrpGlu | 2 H2O + Glutaminyl-Tryptophanyl-Glutamate → glutamate + glutamine + tryptophan | cytosol | - | - | - Closed in the default model.
MAR11044: Metabolism (Formation/Degradation) of GlntyrLeu | 2 H2O + Glutaminyl-Tyrosyl-Leucine → glutamine + leucine + tyrosine | cytosol | - | - | - Closed in the default model.
MAR11045: Metabolism (Formation/Degradation) of GluArgLeu | 2 H2O + Glutaminyl-Arginyl-Leucine → arginine + glutamate + leucine | cytosol | - | - | - Closed in the default model.
MAR11046: Metabolism (Formation/Degradation) of GluAsnLeu | 2 H2O + Glutaminyl-Asparaginyl-Leucine → asparagine + glutamate + leucine | cytosol | - | - | - Closed in the default model.
MAR11047: Metabolism (Formation/Degradation) of GluGlu | H2O + Glutamyl-Glutamate → 2 glutamate | cytosol | - | - | - Closed in the default model.
MAR11048: Metabolism (Formation/Degradation) of GluIleLys | 2 H2O + Glutamyl-Isoleucyl-Lysine → glutamate + isoleucine + lysine | cytosol | - | - | - Closed in the default model.
MAR11049: Metabolism (Formation/Degradation) of GluLeu | H2O + Glutamyl-Leucine → glutamate + leucine | cytosol | - | - | - Closed in the default model.
MAR11050: Metabolism (Formation/Degradation) of GluMet | H2O + Glutamyl-Methionine → glutamate + methionine | cytosol | - | - | - Closed in the default model.
MAR11051: Metabolism (Formation/Degradation) of GluMetHis | 2 H2O + Glutamyl-Methioninyl-Histidine → glutamate + histidine + methionine | cytosol | - | - | - Closed in the default model.
MAR11052: Metabolism (Formation/Degradation) of GluThr | H2O + Glutamyl-Threonine → glutamate + threonine | cytosol | - | - | - Closed in the default model.
MAR11053: Metabolism (Formation/Degradation) of GluThrLys | 2 H2O + Glutamyl-Threonyl-Lysine → glutamate + lysine + threonine | cytosol | - | - | - Closed in the default model.
MAR11054: Metabolism (Formation/Degradation) of GluTrpAla | 2 H2O + Glutamyl-Tryptophanyl-Alanine → alanine + glutamate + tryptophan | cytosol | - | - | - Closed in the default model.
MAR11055: Metabolism (Formation/Degradation) of GlyHisAsn | 2 H2O + Glycyl-Histidyl-Asparagine → asparagine + glycine + histidine | cytosol | - | - | - Closed in the default model.
MAR11056: Metabolism (Formation/Degradation) of GlyHisLys | 2 H2O + Glycyl-Histidyl-Lysine → glycine + histidine + lysine | cytosol | - | - | - Closed in the default model.
MAR11057: Metabolism (Formation/Degradation) of GlyLysCys | 2 H2O + Glycyl-Lysyl-Cysteine → cysteine + glycine + lysine | cytosol | - | - | - Closed in the default model.
MAR11058: Metabolism (Formation/Degradation) of GlyLysPhe | 2 H2O + Glycyl-Lysyl-Phenylalanine → glycine + lysine + phenylalanine | cytosol | - | - | - Closed in the default model.
MAR11059: Metabolism (Formation/Degradation) of GlytyrLys | 2 H2O + Glycyl-Tyrosyl-Lysine → glycine + lysine + tyrosine | cytosol | - | - | - Closed in the default model.
MAR11060: Metabolism (Formation/Degradation) of GlyValHis | 2 H2O + Glycyl-Valyl-Histidine → glycine + histidine + valine | cytosol | - | - | - Closed in the default model.
MAR11061: Metabolism (Formation/Degradation) of HisArgCys | 2 H2O + Histidyl-Arginyl-Cysteine → arginine + cysteine + histidine | cytosol | - | - | - Closed in the default model.
MAR11062: Metabolism (Formation/Degradation) of HisArgSer | 2 H2O + Histidyl-Arginyl-Serine → arginine + histidine + serine | cytosol | - | - | - Closed in the default model.
MAR11063: Metabolism (Formation/Degradation) of HisAsp | H2O + Histidyl-Aspartate → aspartate + histidine | cytosol | - | - | - Closed in the default model.
MAR11064: Metabolism (Formation/Degradation) of HisCysCys | 2 H2O + Histidyl-Cystyl-Cysteine → 2 cysteine + histidine | cytosol | - | - | - Closed in the default model.
MAR11065: Metabolism (Formation/Degradation) of HisGlnAla | 2 H2O + Histidyl-Glutaminyl-Alanine → alanine + glutamine + histidine | cytosol | - | - | - Closed in the default model.
MAR11066: Metabolism (Formation/Degradation) of HisGlu | H2O + Histidyl-Glutamate → glutamate + histidine | cytosol | - | - | - Closed in the default model.
MAR11067: Metabolism (Formation/Degradation) of HisGluGln | 2 H2O + Histidyl-Glutamyl-Glutamine → glutamate + glutamine + histidine | cytosol | - | - | - Closed in the default model.
MAR11068: Metabolism (Formation/Degradation) of HisGlyLys | 2 H2O + Histidyl-Lysyl-Lysine → glycine + histidine + lysine | cytosol | - | - | - Closed in the default model.
MAR11069: Metabolism (Formation/Degradation) of HisHisLys | 2 H2O + Histidyl-Histidyl-Lysine → 2 histidine + lysine | cytosol | - | - | - Closed in the default model.
MAR11070: Metabolism (Formation/Degradation) of HisLysAla | 2 H2O + Histidyl-Lysyl-Alanine → alanine + histidine + lysine | cytosol | - | - | - Closed in the default model.
MAR11071: Metabolism (Formation/Degradation) of HisLysGlu | 2 H2O + Histidyl-Lysyl-Glutamate → glutamate + histidine + lysine | cytosol | - | - | - Closed in the default model.
MAR11072: Metabolism (Formation/Degradation) of HisLysIle | 2 H2O + Histidyl-Lysyl-Isoleucine → histidine + isoleucine + lysine | cytosol | - | - | - Closed in the default model.
MAR11073: Metabolism (Formation/Degradation) of HisLysThr | 2 H2O + Histidyl-Lysyl-Threonine → histidine + lysine + threonine | cytosol | - | - | - Closed in the default model.
MAR11074: Metabolism (Formation/Degradation) of HisLysVal | 2 H2O + Histidyl-Lysyl-Valine → histidine + lysine + valine | cytosol | - | - | - Closed in the default model.
MAR11075: Metabolism (Formation/Degradation) of HisMet | H2O + Histidyl-Methionine → histidine + methionine | cytosol | - | - | - Closed in the default model.
MAR11076: Metabolism (Formation/Degradation) of HisMetGln | 2 H2O + Histidyl-Methionyl-Glutamine → glutamine + histidine + methionine | cytosol | - | - | - Closed in the default model.
MAR11077: Metabolism (Formation/Degradation) of HisPheArg | 2 H2O + Histidyl-Phenylalanyl-Arginine → arginine + histidine + phenylalanine | cytosol | - | - | - Closed in the default model.
MAR11078: Metabolism (Formation/Degradation) of HisProLys | 2 H2O + Histidyl-Prolyl-Lysine → histidine + lysine + proline | cytosol | - | - | - Closed in the default model.
MAR11079: Metabolism (Formation/Degradation) of HisTrpHis | 2 H2O + Histidyl-Tryptophanyl-Histidine → 2 histidine + tryptophan | cytosol | - | - | - Closed in the default model.
MAR11080: Metabolism (Formation/Degradation) of IleArgIle | 2 H2O + Isoleucyl-Arginyl-Isoleucine → arginine + 2 isoleucine | cytosol | - | - | - Closed in the default model.
MAR11081: Metabolism (Formation/Degradation) of IleAsnHis | 2 H2O + Isoleucyl-Asparaginyl-Histidine → asparagine + histidine + isoleucine | cytosol | - | - | - Closed in the default model.
MAR11082: Metabolism (Formation/Degradation) of IleAsp | H2O + Isolecyl-Aspartate → aspartate + isoleucine | cytosol | - | - | - Closed in the default model.
MAR11083: Metabolism (Formation/Degradation) of IleGlnGlu | 2 H2O + Isolecyl-Glutaminyl-Glutamate → glutamate + glutamine + isoleucine | cytosol | - | - | - Closed in the default model.
MAR11084: Metabolism (Formation/Degradation) of IleGlyArg | 2 H2O + Isolecyl-Glycyl-Arginine → arginine + glycine + isoleucine | cytosol | - | - | - Closed in the default model.
MAR11085: Metabolism (Formation/Degradation) of IleProLys | 2 H2O + Isolecyl-Prolyl-Lysine → isoleucine + lysine + proline | cytosol | - | - | - Closed in the default model.
MAR11086: Metabolism (Formation/Degradation) of IleSerArg | 2 H2O + Isolecyl-Seryl-Arginine → arginine + isoleucine + serine | cytosol | - | - | - Closed in the default model.
MAR11087: Metabolism (Formation/Degradation) of IleTrptyr | 2 H2O + Isolecyl-Tryptophanyl-Tyrosine → isoleucine + tryptophan + tyrosine | cytosol | - | - | - Closed in the default model.
MAR11088: Metabolism (Formation/Degradation) of LeuAlaArg | 2 H2O + Leucyl-Alanyl-Arginine → alanine + arginine + leucine | cytosol | - | - | - Closed in the default model.
MAR11089: Metabolism (Formation/Degradation) of LeuAsnAsp | 2 H2O + Leucyl-Asparaginyl-Aspartate → asparagine + aspartate + leucine | cytosol | - | - | - Closed in the default model.
MAR11090: Metabolism (Formation/Degradation) of LeuAspLys | 2 H2O + Leucyl-Aspartyl-Lysine → aspartate + leucine + lysine | cytosol | - | - | - Closed in the default model.
MAR11091: Metabolism (Formation/Degradation) of LeuLeuTrp | 2 H2O + Leucyl-Leucyl-Tryptophan → 2 leucine + tryptophan | cytosol | - | - | - Closed in the default model.
MAR11092: Metabolism (Formation/Degradation) of LeuPro | H2O + Leucyl-Proline → leucine + proline | cytosol | - | - | - Closed in the default model.
MAR11093: Metabolism (Formation/Degradation) of LeuProArg | 2 H2O + Leucyl-Prolyl-Arginine → arginine + leucine + proline | cytosol | - | - | - Closed in the default model.
MAR11094: Metabolism (Formation/Degradation) of LeuSerTrp | 2 H2O + Leucyl-Seryl-Tryptophan → leucine + serine + tryptophan | cytosol | - | - | - Closed in the default model.
MAR11095: Metabolism (Formation/Degradation) of LeuTrp | H2O + Leucyl-Tryptophan → leucine + tryptophan | cytosol | - | - | - Closed in the default model.
MAR11096: Metabolism (Formation/Degradation) of LeuTrpArg | 2 H2O + Leucyl-Tryptophanyl-Arginine → arginine + leucine + tryptophan | cytosol | - | - | - Closed in the default model.
MAR11097: Metabolism (Formation/Degradation) of Leutyrtyr | 2 H2O + Leucyl-Tyrosyl-Tyrosine → leucine + 2 tyrosine | cytosol | - | - | - Closed in the default model.